One subsystem of SRR9275304.asm1 (Gibbons-Lab/2021_microbiome_course_data), a genome-scale metabolic model of an organism or community that the file does not name: 4 reactions and 2 genes.
The model file names no subsystems; reactions are grouped by the subsystem or pathway that their identifiers have in BiGG, VMH, KEGG or MetaCyc, so a group may be only a fragment of its pathway.

1. 4 amino 5 hydroxymethyl 2 methylpyrimidine synthetase
   5-amino-1-(5-phospho-D-ribosyl)imidazole + 2 H+ -> 4-Amino-5-hydroxymethyl-2-methylpyrimidine + Glycolaldehyde + Phosphate  (cytosol)
   Genes: k141_37_217

2. Thiamin phosphatase, EC 3.1.3.2
   H2O + Thiamin monophosphate -> Phosphate + Thiamin  (cytosol)

3. Thiaminase, EC 3.5.99.2
   H2O + Thiamin -> 4-Amino-5-hydroxymethyl-2-methylpyrimidine + 4-Methyl-5-(2-hydroxyethyl)-thiazole + H+  (cytosol)

4. Thiazole synthesis from xylulose
   L-Cysteine + 1-deoxy-D-xylulose + Oxidized ferredoxin + L-Tyrosine -> 4-Hydroxy-benzyl alcohol + 4-Methyl-5-(2-hydroxyethyl)-thiazole + CO2 + Reduced ferredoxin + H2O + 2 H+ + Ammonium + Pyruvate  (cytosol)
   Genes: k141_38_102

Subsystem: Thiamine metabolism